Path2Models BMID000000140881: Nitrogen metabolism
Organism: Ilyobacter polytropus (strain DSM 2926 / CuHBu1)
15 reactions and 33 genes.
The model assigns no subsystems; reactions are grouped by the KEGG pathway of their KEGG reaction, so a group may be only a fragment of its pathway. Arrows are two-way because the pipeline did not curate directions.

1. L-Glutamate:ammonia ligase (ADP-forming) (MNXR32767_i), EC 6.3.1.2
   H(+) + L-glutamine zwitterion + ADP + phosphate ⇌ NH4(+) + ATP + L-glutamate  (intracellular)
   Genes: Ilyop_2528 or Ilyop_2381 or MetaCyc_GJ9I_2617_MONOMER

2. L-Glutamate:NADP+ oxidoreductase (transaminating) (MNXR31609_i), EC 1.4.1.13
   H(+) + 2-oxoglutarate + L-glutamine zwitterion + NADPH ⇌ NADP(+) + 2 L-glutamate  (intracellular)
   Genes: Ilyop_1598 or Ilyop_1750 or Ilyop_2225 or Ilyop_2256 or Ilyop_2257 or Ilyop_1692 or Ilyop_1756 or Ilyop_2504 or Ilyop_2009 or MetaCyc_GJ9I_1781_MONOMER

3. L-glutamate:NAD+ oxidoreductase (transaminating) (MNXR31608_i), EC 1.4.1.14
   H(+) + NADH(2-) + 2-oxoglutarate + L-glutamine zwitterion ⇌ NAD(+) + 2 L-glutamate  (intracellular)
   Genes: Ilyop_1598 or Ilyop_1750 or Ilyop_2225 or Ilyop_2256 or Ilyop_2257 or Ilyop_1692 or Ilyop_1756 or Ilyop_2504 or Ilyop_2009 or MetaCyc_GJ9I_1781_MONOMER or MetaCyc_GJ9I_2345_MONOMER or MetaCyc_GJ9I_2346_MONOMER

4. L-Glutamate:NADP+ oxidoreductase (deaminating) (MNXR33333_i), EC 1.4.1.13, 1.4.1.2, 1.4.1.3, 1.4.1.4
   H2O + NADP(+) + L-glutamate ⇌ H(+) + NH4(+) + 2-oxoglutarate + NADPH  (intracellular)
   Genes: Ilyop_1692 or Ilyop_1598 or Ilyop_1750 or Ilyop_1756 or Ilyop_2225 or Ilyop_2256 or Ilyop_2257 or Ilyop_2504 or MetaCyc_GJ9I_1781_MONOMER or MetaCyc_GJ9I_1723_MONOMER

5. L-glutamate:NAD+ oxidoreductase (deaminating) (MNXR32818_i), EC 1.4.1.2, 1.4.1.3, 1.4.1.4
   H2O + NAD(+) + L-glutamate ⇌ H(+) + NADH(2-) + NH4(+) + 2-oxoglutarate  (intracellular)
   Genes: Ilyop_1692 or Ilyop_1598 or Ilyop_1750 or Ilyop_1756 or Ilyop_2225 or Ilyop_2256 or Ilyop_2257 or Ilyop_2504 or MetaCyc_GJ9I_1723_MONOMER

6. L-glutamate:ferredoxin oxidoreductase (transaminating) (MNXR35431_i), EC 1.4.7.1
   2 H(+) + 2 reduced ferredoxin + 2-oxoglutarate + L-glutamine zwitterion ⇌ 2 oxidized ferredoxin + 2 L-glutamate  (intracellular)
   Genes: MetaCyc_GJ9I_1781_MONOMER

7. Ammonia:ferredoxin oxidoreductase (MNXR56716_i), EC 1.7.7.1
   7 H(+) + nitrite + 6 reduced ferredoxin ⇌ NH4(+) + 6 oxidized ferredoxin + 2 H2O  (intracellular)
   Genes: Ilyop_0920 or Ilyop_2304 or MetaCyc_GJ9I_941_MONOMER

8. reduced ferredoxin:dinitrogen oxidoreductase (ATP-hydrolysing) (MNXR56267_i), EC 1.18.6.1
   8 H(+) + 8 reduced ferredoxin + 16 H2O + 16 ATP + dinitrogen ⇌ 2 NH4(+) + 8 oxidized ferredoxin + 16 ADP + 16 phosphate + H2  (intracellular)
   Genes: Ilyop_1406 or Ilyop_1407 or Ilyop_1410 or Ilyop_1696 or MetaCyc_GJ9I_1430_MONOMER or MetaCyc_GJ9I_1432_MONOMER or MetaCyc_GJ9I_1433_MONOMER or MetaCyc_GJ9I_1436_MONOMER

9. NIRBD-RXN.c (MNXR55793_i), EC 1.6.6.-, 1.7.1.4
   5 H(+) + 3 NADH(2-) + nitrite ⇌ NH4(+) + 2 H2O + 3 NAD(+)  (intracellular)
   Genes: Ilyop_2304 or Ilyop_0920

10. Nitrite reductase (NAD(P)H) (MNXR55794_i), EC 1.7.1.4
   5 H(+) + nitrite + 3 NADPH ⇌ NH4(+) + 2 H2O + 3 NADP(+)  (intracellular)
   Genes: Ilyop_2304 or Ilyop_0920

11. Reduced flavodoxin:dinitrogen oxidoreductase (ATP-hydrolysing) (MNXR59798_i), EC 1.19.6.1
   H2O + ATP + 6 a reduced flavodoxin + dinitrogen ⇌ 2 NH4(+) + 6 an oxidized flavodoxin + ADP + phosphate  (intracellular)
   Genes: Ilyop_1696 or Ilyop_1406 or Ilyop_1407 or Ilyop_1410

12. ammonia:ferricytochrome-c oxidoreductase (MNXR16264_i), EC 1.7.2.2
   6 H(+) + nitrite + 6 ferrocytochrome c ⇌ NH4(+) + 2 H2O + 6 ferricytochrome c  (intracellular)
   Genes: Ilyop_0920 or Ilyop_2304

13. Nitrile aminohydrolase (MNXR14622_i), EC 3.5.5.1, 3.5.5.2, 3.5.5.5, 3.5.5.7
   2 H2O + a nitrile ⇌ NH4(+) + fatty acid anion  (intracellular)
   Genes: MetaCyc_GJ9I_86_MONOMER or MetaCyc_GJ9I_1884_MONOMER

14. Carbon-dioxide:ammonia ligase (ADP-forming,carbamate-phosphorylating) (MNXR6370_i), EC 6.3.4.16
   3 H(+) + carbamoyl phosphate(2-) + 2 ADP + phosphate ⇌ CO(2) + NH4(+) + H2O + 2 ATP  (intracellular)
   Genes: MetaCyc_GJ9I_2297_MONOMER or MetaCyc_GJ9I_2680_MONOMER

15. carbonate hydro-lyase (carbon-dioxide-forming) (MNXR2856_i), EC 1.6.5.4, 4.2.1.1
   H(+) + bicarbonate ⇌ CO(2) + H2O  (intracellular)
   Genes: Ilyop_0793 or MetaCyc_GJ9I_813_MONOMER